One subsystem of Lactobacillus acetotolerans strain NBRC 13120 (Tjmoutinho/Lactobacillus), a genome-scale metabolic model of Lactobacillus acetotolerans: 4 reactions and 2 genes.
The model file names no subsystems; reactions are grouped by the subsystem or pathway that their identifiers have in BiGG, VMH, KEGG or MetaCyc, so a group may be only a fragment of its pathway.

1. Palmitoyl-CoA:retinol O-acyltransferase, EC 2.3.1.76
   Palmitoyl-CoA + Retinol <=> CoA + Retinol palmitate  (cytosol)
   Genes: 1600_._4_._peg_._1154

2. Acyl-CoA:retinol O-acyltransferase, EC 2.3.1.76
   Retinol + Acyl-CoA <=> CoA + H+ + Retinyl ester  (cytosol)
   Genes: 1600_._4_._peg_._1154

3. Retinol:NAD+ oxidoreductase, EC 1.1.1.1, 1.1.1.105
   NAD + Retinol <=> NADH + H+ + Retinal  (cytosol)
   Genes: 1600_._4_._peg_._1381

4. Palmitoyl-CoA:retinol O-acyltransferase, EC 2.3.1.76
   Palmitoyl-CoA + 11-cis-Retinol <=> CoA + 11-cis-Retinyl palmitate  (cytosol)
   Genes: 1600_._4_._peg_._1154

Subsystem: Retinol metabolism